A KEGG organism pathway
Organism: Amborella trichopoda (Eukaryotes > Plants > Basal angiosperms > Amborella family)
Projected from a reference pathway through KEGG orthologs, so not all of it need apply to this organism.

Reactions
* trans-Cinnamate => 4-Coumarate. trans-Cinnamate + [Reduced NADPH---hemoprotein reductase] + Oxygen <=> 4-Coumarate + [Oxidized NADPH---hemoprotein reductase] + H2O (R02253, EC 1.14.14.91). Catalysed by trans-cinnamate 4-monooxygenase: C4H (18432337), 18440762.
* 6-Hydroxyhexanoic acid => Adipate semialdehyde. 6-Hydroxyhexanoic acid + NADP+ <=> Adipate semialdehyde + NADPH + H+ (R05231, EC 1.1.1.2). Catalysed by alcohol dehydrogenase (NADP+): 18423497, 18436290, 18437703.
* 1-Hydroxymethylnaphthalene => 1-Naphthaldehyde. 1-Hydroxymethylnaphthalene + NAD+ <=> 1-Naphthaldehyde + NADH + H+ (R06917, EC 1.1.1.1). Catalysed by S-(hydroxymethyl)glutathione dehydrogenase / alcohol dehydrogenase: 18423340, 18423344, 18426014, 18426021, 18439202.
* (2-Naphthyl)methanol => 2-Naphthaldehyde. (2-Naphthyl)methanol + NAD+ <=> 2-Naphthaldehyde + NADH + H+ (R06927, EC 1.1.1.1). Catalysed by S-(hydroxymethyl)glutathione dehydrogenase / alcohol dehydrogenase: 18423340, 18423344, 18426014, 18426021, 18439202.
* Cinnamoyl-CoA => p-Coumaroyl-CoA. Cinnamoyl-CoA + [Reduced NADPH---hemoprotein reductase] + Oxygen <=> p-Coumaroyl-CoA + [Oxidized NADPH---hemoprotein reductase] + H2O (R08815, EC 1.14.14.91). Catalysed by trans-cinnamate 4-monooxygenase: C4H, 18440762.

This pathway is Degradation of aromatic compounds - Amborella trichopoda.
KEGG pathway atr01220
Class: Pathway map
